One subsystem of Path2Models BMID000000142714, a genome-scale metabolic model of Chlamydia trachomatis L1/440/LN: 1 reaction and 1 gene.
The model assigns no subsystems; reactions are grouped by the KEGG pathway of their KEGG reaction, so a group may be only a fragment of its pathway. Arrows are two-way because the pipeline did not curate directions.

reaction | equation | compartment | EC | gene rule | PMID
L-Phenylalanine:2-oxoglutarate aminotransferase | 2-oxoglutarate + L-phenylalanine ⇌ keto-phenylpyruvate + L-glutamate | intracellular | 2.6.1.1, 2.6.1.24, 2.6.1.42, 2.6.1.5, 2.6.1.57, 2.6.1.58, 2.6.1.60, 2.6.1.7, 2.6.1.9 | MetaCyc_GJU4_672_MONOMER | -

Subsystem: Tropane, piperidine and pyridine alkaloid biosynthesis